One subsystem of C3R15 (sirno/niche_expansion_data), a genome-scale metabolic model of an organism or community that the file does not name: 15 reactions and 9 genes.
The model file names no subsystems; reactions are grouped by the subsystem or pathway that their identifiers have in BiGG, VMH, KEGG or MetaCyc, so a group may be only a fragment of its pathway.

1. Fatty acid biosynthesis (n-C10:0)
   Acetoacetyl-ACP + 11 H+ + 3 Malonyl-[acyl-carrier protein] + 8 Nicotinamide adenine dinucleotide phosphate - reduced -> 3 Acyl carrier protein + 3 CO2 + Decanoyl-ACP (n-C10:0ACP) + 4 H2O + 8 Nicotinamide adenine dinucleotide phosphate  (cytosol)
   Genes: (SEED_fig_6666666_289271_peg_1000 and SEED_fig_6666666_289271_peg_2203 and SEED_fig_6666666_289271_peg_532) or (SEED_fig_6666666_289271_peg_1000 and SEED_fig_6666666_289271_peg_325 and SEED_fig_6666666_289271_peg_532)

2. Fatty acid biosynthesis (n-C12:0)
   Decanoyl-ACP (n-C10:0ACP) + 3 H+ + Malonyl-[acyl-carrier protein] + 2 Nicotinamide adenine dinucleotide phosphate - reduced -> Acyl carrier protein + CO2 + Dodecanoyl-ACP (n-C12:0ACP) + H2O + 2 Nicotinamide adenine dinucleotide phosphate  (cytosol)
   Genes: (SEED_fig_6666666_289271_peg_1000 and SEED_fig_6666666_289271_peg_2203 and SEED_fig_6666666_289271_peg_532) or (SEED_fig_6666666_289271_peg_1000 and SEED_fig_6666666_289271_peg_325 and SEED_fig_6666666_289271_peg_532)

3. Fatty acid biosynthesis (n-C14:0)
   Dodecanoyl-ACP (n-C12:0ACP) + 3 H+ + Malonyl-[acyl-carrier protein] + 2 Nicotinamide adenine dinucleotide phosphate - reduced -> Acyl carrier protein + CO2 + H2O + Myristoyl-ACP (n-C14:0ACP) + 2 Nicotinamide adenine dinucleotide phosphate  (cytosol)
   Genes: (SEED_fig_6666666_289271_peg_1000 and SEED_fig_6666666_289271_peg_2203 and SEED_fig_6666666_289271_peg_532) or (SEED_fig_6666666_289271_peg_1000 and SEED_fig_6666666_289271_peg_325 and SEED_fig_6666666_289271_peg_532)

4. Fatty acid biosynthesis (n-C16:0)
   3 H+ + Malonyl-[acyl-carrier protein] + Myristoyl-ACP (n-C14:0ACP) + 2 Nicotinamide adenine dinucleotide phosphate - reduced -> Acyl carrier protein + CO2 + H2O + 2 Nicotinamide adenine dinucleotide phosphate + Palmitoyl-ACP (n-C16:0ACP)  (cytosol)
   Genes: (SEED_fig_6666666_289271_peg_1000 and SEED_fig_6666666_289271_peg_2203 and SEED_fig_6666666_289271_peg_532) or (SEED_fig_6666666_289271_peg_1000 and SEED_fig_6666666_289271_peg_325 and SEED_fig_6666666_289271_peg_532)

5. Fatty acid biosynthesis (n-C18:0)
   3 H+ + Malonyl-[acyl-carrier protein] + 2 Nicotinamide adenine dinucleotide phosphate - reduced + Palmitoyl-ACP (n-C16:0ACP) -> Acyl carrier protein + CO2 + H2O + 2 Nicotinamide adenine dinucleotide phosphate + Octadecanoyl-ACP (n-C18:0ACP)  (cytosol)
   Genes: (SEED_fig_6666666_289271_peg_1000 and SEED_fig_6666666_289271_peg_2203 and SEED_fig_6666666_289271_peg_532) or (SEED_fig_6666666_289271_peg_1000 and SEED_fig_6666666_289271_peg_325 and SEED_fig_6666666_289271_peg_532)

6. Fatty acid biosynthesis (n-C20:0)
   3 H+ + Malonyl-[acyl-carrier protein] + 2 Nicotinamide adenine dinucleotide phosphate - reduced + Octadecanoyl-ACP (n-C18:0ACP) -> Acyl carrier protein + CO2 + H2O + 2 Nicotinamide adenine dinucleotide phosphate + Eicosanoyl-ACP (n-C20:0)  (cytosol)
   Genes: (SEED_fig_6666666_289271_peg_1000 and SEED_fig_6666666_289271_peg_2203 and SEED_fig_6666666_289271_peg_532) or (SEED_fig_6666666_289271_peg_1000 and SEED_fig_6666666_289271_peg_325 and SEED_fig_6666666_289271_peg_532)

7. Fatty acid biosynthesis (n-C18:1)
   2 H+ + Malonyl-[acyl-carrier protein] + Nicotinamide adenine dinucleotide phosphate - reduced + Palmitoyl-ACP (n-C16:0ACP) -> Acyl carrier protein + CO2 + H2O + Nicotinamide adenine dinucleotide phosphate + Cis-octadec-11-enoyl-[acyl-carrier protein] (n-C18:1)  (cytosol)
   Genes: (SEED_fig_6666666_289271_peg_1000 and SEED_fig_6666666_289271_peg_2203 and SEED_fig_6666666_289271_peg_532) or (SEED_fig_6666666_289271_peg_1000 and SEED_fig_6666666_289271_peg_325 and SEED_fig_6666666_289271_peg_532)

8. KAS HP2
   2 H+ + Malonyl-[acyl-carrier protein] + Nicotinamide adenine dinucleotide phosphate - reduced + Palmitoyl-ACP (n-C16:0ACP) -> (R)-3-Hydroxyoctadecanoyl-[acyl-carrier protein] + Acyl carrier protein + CO2 + Nicotinamide adenine dinucleotide phosphate  (cytosol)
   Genes: (SEED_fig_6666666_289271_peg_2460 and SEED_fig_6666666_289271_peg_3013) or (SEED_fig_6666666_289271_peg_1000 and SEED_fig_6666666_289271_peg_2203 and SEED_fig_6666666_289271_peg_532) or (SEED_fig_6666666_289271_peg_1000 and SEED_fig_6666666_289271_peg_325 and SEED_fig_6666666_289271_peg_532)

9. Fatty acid biosynthesis (n-C16:1)
   2 H+ + Malonyl-[acyl-carrier protein] + Myristoyl-ACP (n-C14:0ACP) + Nicotinamide adenine dinucleotide phosphate - reduced -> Acyl carrier protein + CO2 + H2O + Cis-hexadec-9-enoyl-[acyl-carrier protein] (n-C16:1) + Nicotinamide adenine dinucleotide phosphate  (cytosol)
   Genes: (SEED_fig_6666666_289271_peg_1000 and SEED_fig_6666666_289271_peg_2203 and SEED_fig_6666666_289271_peg_532) or (SEED_fig_6666666_289271_peg_1000 and SEED_fig_6666666_289271_peg_325 and SEED_fig_6666666_289271_peg_532)

10. KAS HP
   2 H+ + Malonyl-[acyl-carrier protein] + Myristoyl-ACP (n-C14:0ACP) + Nicotinamide adenine dinucleotide phosphate - reduced -> R-3-hydroxypalmitoyl-[acyl-carrier protein] + Acyl carrier protein + CO2 + Nicotinamide adenine dinucleotide phosphate  (cytosol)
   Genes: (SEED_fig_6666666_289271_peg_1000 and SEED_fig_6666666_289271_peg_2203 and SEED_fig_6666666_289271_peg_532) or (SEED_fig_6666666_289271_peg_1000 and SEED_fig_6666666_289271_peg_325 and SEED_fig_6666666_289271_peg_532)

11. Fatty acid biosynthesis (n-C14:1)
   Dodecanoyl-ACP (n-C12:0ACP) + 2 H+ + Malonyl-[acyl-carrier protein] + Nicotinamide adenine dinucleotide phosphate - reduced -> Acyl carrier protein + CO2 + H2O + Nicotinamide adenine dinucleotide phosphate + Cis-tetradec-7-enoyl-[acyl-carrier protein] (n-C14:1)  (cytosol)
   Genes: (SEED_fig_6666666_289271_peg_1000 and SEED_fig_6666666_289271_peg_2203 and SEED_fig_6666666_289271_peg_532) or (SEED_fig_6666666_289271_peg_1000 and SEED_fig_6666666_289271_peg_325 and SEED_fig_6666666_289271_peg_532)

12. C180SN
   Acetoacetyl-ACP + 23 H+ + 7 Malonyl-[acyl-carrier protein] + 16 Nicotinamide adenine dinucleotide phosphate - reduced -> 7 Acyl carrier protein + 7 CO2 + 8 H2O + 16 Nicotinamide adenine dinucleotide phosphate + Octadecanoyl-ACP (n-C18:0ACP)  (cytosol)
   Genes: SEED_fig_6666666_289271_peg_2460 and SEED_fig_6666666_289271_peg_3013

13. B-ketoacyl synthetase (octadecanoate), EC 2.3.1.41
   Acetyl-CoA + 23 H+ + 8 Malonyl-CoA + 16 Nicotinamide adenine dinucleotide phosphate - reduced -> 8 CO2 + 9 Coenzyme A + 7 H2O + 16 Nicotinamide adenine dinucleotide phosphate + Octadecanoate (n-C18:0)  (cytosol)
   Genes: (SEED_fig_6666666_289271_peg_2739 and SEED_fig_6666666_289271_peg_354) or (SEED_fig_6666666_289271_peg_1000 and SEED_fig_6666666_289271_peg_2203 and SEED_fig_6666666_289271_peg_2739) or (SEED_fig_6666666_289271_peg_1000 and SEED_fig_6666666_289271_peg_2203 and SEED_fig_6666666_289271_peg_2739 and SEED_fig_6666666_289271_peg_2787)

14. B-ketoacyl synthetase (n-C18:1)
   Acetyl-CoA + 22 H+ + 8 Malonyl-CoA + 15 Nicotinamide adenine dinucleotide phosphate - reduced -> 8 CO2 + 9 Coenzyme A + 7 H2O + 15 Nicotinamide adenine dinucleotide phosphate + Octadecenoate (n-C18:1)  (cytosol)
   Genes: (SEED_fig_6666666_289271_peg_2739 and SEED_fig_6666666_289271_peg_354) or (SEED_fig_6666666_289271_peg_1000 and SEED_fig_6666666_289271_peg_2203 and SEED_fig_6666666_289271_peg_2739) or (SEED_fig_6666666_289271_peg_1000 and SEED_fig_6666666_289271_peg_2203 and SEED_fig_6666666_289271_peg_2739 and SEED_fig_6666666_289271_peg_2787)

15. B-ketoacyl synthetase (n-C16:1)
   Acetyl-CoA + 19 H+ + 7 Malonyl-CoA + 13 Nicotinamide adenine dinucleotide phosphate - reduced -> 7 CO2 + 8 Coenzyme A + 6 H2O + Hexadecenoate (n-C16:1) + 13 Nicotinamide adenine dinucleotide phosphate  (cytosol)
   Genes: (SEED_fig_6666666_289271_peg_2739 and SEED_fig_6666666_289271_peg_354) or (SEED_fig_6666666_289271_peg_1000 and SEED_fig_6666666_289271_peg_2203 and SEED_fig_6666666_289271_peg_2739) or (SEED_fig_6666666_289271_peg_1000 and SEED_fig_6666666_289271_peg_2203 and SEED_fig_6666666_289271_peg_2739 and SEED_fig_6666666_289271_peg_2787)

Subsystem: Fatty acid synthesis